Starch and sucrose metabolism in Gardnerella vaginalis
Subsystem of 2702.484 (emmamglass/bacterialvaginosis_interactions), a genome-scale metabolic model of Gardnerella vaginalis. It holds 9 reactions and 16 genes.
The model file names no subsystems; reactions are grouped by the subsystem or pathway that their identifiers have in BiGG, VMH, KEGG or MetaCyc, so a group may be only a fragment of its pathway.
The model names genes by KEGG entries, such as gvg:HMPREF0421_21227. These are probably homologs, not this organism's own genes.

1. 1,4-alpha-D-Glucan:orthophosphate alpha-D-glucosyltransferase, EC 2.4.1.1
   Glucose-1-phosphate + Amylose <-> Phosphate + Starch  (cytosol)
   Genes: gvg:HMPREF0421_21227 or gva:HMPREF0424_0610 or gva:HMPREF0424_0251 or gva:HMPREF0424_1298 or gva:HMPREF0424_1299 or gvh:HMPREF9231_0306 or tpe:Tpen_0791 or gva:HMPREF0424_0023

2. beta-D-Glucose 1-phosphate 1,6-phosphomutase, EC 5.4.2.6
   beta-D-Glucose 1-phosphate <-> beta-D-Glucose 6-phosphate  (cytosol)
   Genes: osp:Odosp_1467 or ten:LPB136_00685

3. D-Glucoside glucohydrolase, EC 3.2.1.21
   D-Glucoside + H2O <-> D-Glucose + ROH  (cytosol)
   Genes: now:GBF35_11770 or noa:BKM31_32915

4. Cellobiose Glucohydrolase, EC 3.2.1.21
   CELB + H2O <-> 2 beta-D-Glucose  (cytosol)
   Genes: now:GBF35_11770 or noa:BKM31_32915

5. Isomaltose 6-alpha-D-glucanohydrolase, EC 3.2.1.10
   Brachiose + H2O <-> beta-D-Glucose + ALPHA-D-GLUCOSE  (cytosol)
   Genes: gva:HMPREF0424_1332

6. maltose glucohydrolase, EC 3.2.1.20
   Maltose + H2O <-> 2 ALPHA-D-GLUCOSE  (cytosol)
   Genes: gwc:GWCH70_0704

7. R06088, EC 3.2.1.20, 3.2.1.26, 3.2.1.48
   H2O + Sucrose <-> FRUCTOSE + ALPHA-D-GLUCOSE  (cytosol)
   Genes: gwc:GWCH70_0704

8. Hexokinase, EC 2.7.1.1, 2.7.1.4
   ATP + FRUCTOSE <-> ADP + H+ + 6-O-phosphonato-beta-D-fructofuranose  (cytosol)
   Genes: gva:HMPREF0424_0462

9. Maltose alpha-D-glucosylmutase, EC 5.4.99.16
   Maltose <-> TRHL  (cytosol)
   Genes: gva:HMPREF0424_1294